Tyrosine metabolism in Klebsiella pneumoniae subsp pneumoniae KPNIH4
Subsystem of AGORA2 Klebsiella pneumoniae subsp pneumoniae KPNIH4, a genome-scale metabolic model of Klebsiella pneumoniae subsp pneumoniae KPNIH4, version 2.01. It holds 22 reactions and 57 genes.
Reactions are grouped by the subsystem they have in other AGORA2 strains.

1. 3, 4-Dihydroxyphenylethyleneglycol:NAD+ Oxidoreductase (34DHOXPEGOX), EC 1.1.1.1
   3,4-Dihydroxymandelaldehyde + H+ + NADH <=> 3,4-Dihydroxyphenylethyleneglycol + NAD+  (cytoplasm)
   Genes: KPNIH4_RS22560 or WP_004151427.1 or WP_004151164.1 or KPNIH4_RS15235 or KPNIH4_RS07930 or WP_002904422.1 or WP_002886990.1 or WP_002901714.1 or WP_004151585.1 or KPNIH4_RS0127815 or KPNIH4_RS21365 or KPNIH4_RS16680 or WP_002901258.1 or KPNIH4_RS05590
   Rhea 31150; KEGG R04880; MetaNetX MNXR94833

2. 3-Hydroxyphenylacetate,NADH:oxygen oxidoreductase (3-hydroxylating) (3HPHACOX), EC 1.14.13.3
   3-Hydroxyphenylacetate + H+ + NADH + O2 => (3,4-dihydroxyphenyl)acetate + H2O + NAD+  (cytoplasm)
   Genes: KPNIH4_RS06190 or WP_002887467.1
   MetaNetX MNXR15304

3. 3,4-dihydroxyphenylacetate 2,3-dioxygenase (DHPDO), EC 1.13.11.15
   (3,4-dihydroxyphenyl)acetate + O2 => 5-Carboxymethyl-2-hydroxymuconate semialdehyde + H+  (cytoplasm)
   Genes: KPNIH4_RS06220 or WP_002887492.1 or KPNIH4_RS06220 or WP_002887492.1
   MetaNetX MNXR56777

4. 4 carboxy 2 hydroxymuconate 6 semialdehyde dehydrogenase (4C2HM6SADH), EC 1.1.1.312
   5-Carboxymethyl-2-hydroxymuconate semialdehyde + H2O + NAD+ => 5-Carboxymethyl-2-hydroxymuconate + 2 H+ + NADH  (cytoplasm)
   Genes: WP_002887494.1 or KPNIH4_RS06225
   MetaNetX MNXR56603

5. 5 carboxymethyl 2 hydroxymuconate delta isomerase (5CM2HMUDI), EC 5.3.3.10
   5-Carboxymethyl-2-hydroxymuconate <=> 5-Carboxy-2-oxohept-3-enedioate  (cytoplasm)
   Genes: KPNIH4_RS06215
   MetaNetX MNXR81415

6. 5 carboxy 2 oxohept 3 enedioate decarboxylation (5C2O3EDDC), EC 4.1.1.68
   5-Carboxy-2-oxohept-3-enedioate + H+ => 2-Hydroxyhepta-2-4-dienedioate + CO2  (cytoplasm)
   Genes: KPNIH4_RS06230 or KPNIH4_RS06235
   MetaNetX MNXR85217

7. 2-hydroxyhepta-2,4-diene-1,7-dioate isomerase (HHDDI), EC 4.1.1.68
   2-Hydroxyhepta-2-4-dienedioate <=> 2-Oxohept-3-ene-1,7-dioate  (cytoplasm)
   Genes: KPNIH4_RS06235 or KPNIH4_RS06230 or WP_002887498.1 or WP_002887500.1
   MetaNetX MNXR85184

8. 2-oxo-hept-3-ene-1,7-dioate hydratase (OHEDH), EC 4.2.1.-
   2-Oxohept-3-ene-1,7-dioate + H2O => 2,4-Dihydroxyhept-2-enedioate  (cytoplasm)
   Genes: KPNIH4_RS06210 or WP_002887487.1
   MetaNetX MNXR83522

9. 2,4-dihydroxyhept-2-ene-1,7-dioic acid aldolase (DHEDAA), EC 4.1.2.52
   2,4-Dihydroxyhept-2-enedioate => Pyruvate + Succinic semialdehyde  (cytoplasm)
   Genes: KPNIH4_RS06205
   MetaNetX MNXR59271

10. Dopachrome Tautomerase (DCT), EC 5.3.3.12
   L-dopachromate <=> 5,6-dihydroxyindole-2-carboxylate  (cytoplasm)
   Genes: KPNIH4_RS08045
   MetaNetX MNXR97199

11. Arogenate dehydrogenase (NAD+) (L_AROND), EC 1.3.1.43
   L-Arogenate + NAD+ <=> CO2 + NADH + L-tyrosine  (cytoplasm)
   Genes: 1087443.3.526_10_23.peg
   MetaNetX MNXR7251

12. 2-iminoacetate synthase (2IMZS)
   S-Adenosyl-L-methionine + NADPH + L-tyrosine <=> 5-Deoxyadenosine + H+ + Iminoglycine + L-methionine + NADP+ + p-Cresol  (cytoplasm)
   Genes: 1087443.3.4638.peg

13. Tyrosine Transaminase (TYRTA), EC 2.6.1.1, 2.6.1.5, 2.6.1.57, 2.6.1.9
   2-Oxoglutarate + L-tyrosine <=> 3-(4-hydroxyphenyl)pyruvate + L-glutamate  (cytoplasm)
   Genes: 1087443.3.1070_21.peg or 1087443.3.1074_16.peg or 1087443.3.1601_21.peg or 1087443.3.2275_21.peg or 1087443.3.2439_21.peg or 1087443.3.2614_16.peg or 1087443.3.417_21.peg or 1087443.3.5215_20.peg or 1087443.3.5292_21.peg or 1087443.3.5293_21.peg or 1087443.3.634_21.peg or 1087443.3.652_21.peg
   KEGG R00734; MetaNetX MNXR105000

14. 4-Hydroxyphenylpyruvate:Oxygen Oxidoreductase (34HPPOR), EC 1.13.11.27
   3-(4-hydroxyphenyl)pyruvate + O2 => CO2 + homogentisate  (cytoplasm)
   Genes: KPNIH4_RS22915 or WP_004151843.1 or KPNIH4_RS22915 or WP_004151843.1
   Rhea 16192; KEGG R02521; MetaNetX MNXR94843

15. 4-Hydroxyphenylpyruvate:oxygen oxidoreductase (decarboxylating) (34HPPORdc)
   2 3-(4-hydroxyphenyl)pyruvate + O2 => 2 4-hydroxyphenylacetate + 2 CO2  (cytoplasm)
   Genes: WP_002896406.1

16. 4-hydroxyphenylacetate,nadh[c]:oxygen oxidoreductase (3-hydroxylating) (4HP34DHPD), EC 1.14.13.3
   4-hydroxyphenylacetate + H+ + NADH + O2 => (3,4-dihydroxyphenyl)acetate + H2O + NAD+  (cytoplasm)
   Genes: WP_002887467.1 or KPNIH4_RS06190
   MetaNetX MNXR72011

17. 3-Maleylpyruvate cis-trans-isomerase (MPTI)
   Maleylpyruvate <=> 3-Fumarylpyruvate  (cytoplasm)
   Genes: WP_002920140.1 or WP_002891856.1

18. prephenate dehydrogenase (PPND), EC 1.3.1.12
   NAD+ + Prephenate => 3-(4-hydroxyphenyl)pyruvate + CO2 + NADH  (cytoplasm)
   Genes: 1087443.3.526_10_23.peg
   MetaNetX MNXR4402

19. PrephenateNADP+ oxidoreductase(decarboxylating) (PPND2), EC 1.3.1.13
   NADP+ + Prephenate => 3-(4-hydroxyphenyl)pyruvate + CO2 + NADPH  (cytoplasm)
   Genes: KPNIH4_RS25080
   MetaNetX MNXR4403

20. ATP:[protein]-L-tyrosine O-phosphotransferase (receptor-type) (PTPT)
   ATP + H+ + Protein tyrosine <=> Protein Tyrosine Phosphate + ADP  (cytoplasm)
   Genes: WP_004150925.1 or WP_002888340.1 or WP_002917727.1 or WP_004141189.1 or WP_002906026.1 or WP_004152838.1

21. Catechol O-Methyltransferase (RE2124C), EC 2.1.1.6
   S-Adenosyl-L-methionine + Tyramine => N-methyltyraminium + S-Adenosyl-L-homocysteine + H+  (cytoplasm)
   Genes: KPNIH4_RS02285
   MetaNetX MNXR7608

22. Tyramine:Oxygen Oxidoreductase (Deaminating) (Flavin-Containing) (Cytosol) (TYROXDAc), EC 1.4.3.21, 1.4.3.4, 1.4.9.2, 1.4.99.4
   H2O + O2 + Tyramine => (4-hydroxyphenyl)acetaldehyde + Hydrogen peroxide + Ammonium  (cytoplasm)
   Genes: KPNIH4_RS22190
   KEGG R02382; MetaNetX MNXR104996